Cardiolipin Biosynthesis CL(18:0/18:2(9Z,12Z)/22:5(4Z,7Z,10Z,13Z,16Z)/16:0) (SMP0290141)

Organism: Mus musculus
Category: Metabolite Pathway / Metabolic

Summary
Cardiolipin (CL) is an important component of the inner mitochondrial membrane where it constitutes about 20% of the total lipid composition. It is essential for the optimal function of numerous enzymes that are involved in mitochondrial energy metabolism (Wikipedia). Cardiolipin biosynthesis occurs mainly in the mitochondria, but there also exists an alternative synthesis route for CDP-diacylglycerol that takes place in the endoplasmic reticulum. This second route may supplement this pathway. All membrane-localized enzymes are coloured dark green in the image. First, dihydroxyacetone phosphate (or glycerone phosphate) from glycolysis is used by the cytosolic enzyme glycerol-3-phosphate dehydrogenase [NAD(+)] to synthesize sn-glycerol 3-phosphate. Second, the mitochondrial outer membrane enzyme glycerol-3-phosphate acyltransferase esterifies an acyl-group to the sn-1 position of sn-glycerol 3-phosphate to form 1-acyl-sn-glycerol 3-phosphate (lysophosphatidic acid or LPA). Third, the enzyme 1-acyl-sn-glycerol-3-phosphate acyltransferase converts LPA into phosphatidic acid (PA or 1,2-diacyl-sn-glycerol 3-phosphate) by esterifying an acyl-group to the sn-2 position of the glycerol backbone. PA is then transferred to the inner mitochondrial membrane to continue cardiolipin synthesis. Fourth, magnesium-dependent phosphatidate cytidylyltransferase catalyzes the conversion of PA into CDP-diacylglycerol. Fifth, CDP-diacylglycerol--glycerol-3-phosphate 3-phosphatidyltransferase synthesizes phosphatidylglycerophosphate (PGP). Sixth, phosphatidylglycerophosphatase and protein-tyrosine phosphatase dephosphorylates PGP to form phosphatidylglycerol (PG). Last, cardiolipin synthase catalyzes the synthesis of cardiolipin by transferring a phosphatidyl group from a second CDP-diacylglycerol to PG. It requires a divalent metal cation cofactor.

Reactions among these elements
1. Dihydroxyacetone phosphate + NADH => Glycerol 3-phosphate + NAD; enzyme: Glycerol-3-phosphate dehydrogenase [NAD(+)], cytoplasmic (Gpd1)
2. LysoPA(18:0/0:0) + Linoleoyl-CoA => PA(18:0/18:2(9Z,12Z)) + Coenzyme A; enzyme: 1-Acyl-sn-glycerol-3-phosphate acyltransferase epsilon (Agpat5)
3. Cytidine triphosphate + PA(18:0/18:2(9Z,12Z)) => Pyrophosphate + CDP-DG(18:0/18:2(9Z,12Z)); enzyme: Phosphatidate cytidylyltransferase 2 (Cds2)
4. CDP-DG(18:0/18:2(9Z,12Z)) + Glycerol 3-phosphate => PGP(18:0/18:2(9Z,12Z)) + Cytidine monophosphate; enzyme: CDP-diacylglycerol--glycerol-3-phosphate 3-phosphatidyltransferase, mitochondrial (Pgs1)

Proteins
Glycerol-3-phosphate dehydrogenase [NAD(+)], cytoplasmic (Gpd1, P13707); Glycerol-3-phosphate dehydrogenase [NAD(+)], cytoplasmic (Gpd1, Q5DTS5); 1-Acyl-sn-glycerol-3-phosphate acyltransferase epsilon (Agpat5, Q9D1E8); 1-acyl-sn-glycerol-3-phosphate acyltransferase epsilon (Agpat5, Q8CGN6); Phosphatidate cytidylyltransferase 2 (Cds2, Q99L43); Phosphatidate cytidylyltransferase 2 (Cds2, Q6NSU1); CDP-diacylglycerol--glycerol-3-phosphate 3-phosphatidyltransferase, mitochondrial (Pgs1, Q8BHF7); CDP-diacylglycerol--glycerol-3-phosphate 3-phosphatidyltransferase, mitochondrial (Pgs1, Q8R4R7); Phosphatidylglycerophosphatase and protein-tyrosine phosphatase 1 (Ptpmt1, Q66GT5); Phosphatidylglycerophosphatase and protein-tyrosine phosphatase 1 (Ptpmt1, Q9D622); Glycerol-3-phosphate acyltransferase; Cardiolipin synthase

Genes in the diagram
Gpam, Crls1

Metabolites
CDP-DG(18:0/18:2(9Z,12Z)); CDP-DG(22:5(4Z,7Z,10Z,13Z,16Z)/16:0); Coenzyme A; Cytidine monophosphate; Cytidine triphosphate; Dihydroxyacetone phosphate; Glycerol 3-phosphate; Heptadecanoyl-CoA; Hydrogen Ion; Linoleoyl-CoA; LysoPA(18:0/0:0); NAD; NADH; PA(18:0/18:2(9Z,12Z)); PG(16:0/16:0); PGP(18:0/18:2(9Z,12Z)); Phosphate; Pyrophosphate; Water

References
PMID 3027100, PMID 3755721, PMID 3015943, PMID 1721057, PMID 16682971, PMID 16141072